AGORA2 Staphylococcus aureus M0877: Inositol phosphate metabolism
Organism: Staphylococcus aureus M0877
3 reactions and 1 gene.

1. Myo-Inositol 1-Phosphatase, EC 3.1.3.25
   H2O + 1D-myo-inositol 1-phosphate(2-) -> myo-inositol + phosphate  (cytosol)
   Genes: B466_RS14635

2. Myo-Inositol 3-Phosphatase, EC 3.1.3.25
   H2O + 1D-myo-inositol 3-phosphate(2-) -> myo-inositol + phosphate  (cytosol)
   Genes: B466_RS14635

3. Myo-Inositol 4-Phosphatase, EC 3.1.3.25
   H2O + 1D-myo-inositol 4-phosphate(2-) -> myo-inositol + phosphate  (cytosol)
   Genes: B466_RS14635